Reactions with no subsystem in Zymomonas mobilis subsp. mobilis (strain ATCC 31821 / ZM4 / CP4)
Subsystem of Path2Models BMID000000141262, a genome-scale metabolic model of Zymomonas mobilis subsp. mobilis (strain ATCC 31821 / ZM4 / CP4). It holds 19 reactions and 26 genes.

reaction | equation | compartment | EC | gene rule | PMID
MNXR56677_i: succinate:acceptor oxidoreductase | AH2 + fumarate(2-) <-> succinate(2-) + an oxidized electron acceptor | intracellular | 1.3.99.1 | ZMO0569 | -
MNXR15807_i: O3-acetyl-L-serine:thiosulfate 2-amino-2-carboxyethyltransferase (reducing, L-cysteine-forming) | H(+) + thioredoxin + trioxidosulfanidosulfate(1-) + O-acetyl-L-serine zwitterion <-> thioredoxin disulfide + acetate + L-cysteine zwitterion + HSO(3)(-) | intracellular | 2.5.1.47, 2.5.1.49, 4.2.99.8 | ZMO0748 or ZMO0821 | -
MNXR1171_i: citrate oxaloacetate-lyase (forming acetate from the pro-S carboxymethyl group of citrate) | citrate <-> acetate + oxaloacetate | intracellular | 4.1.3.6 | ZMO0487 or ZMO1963 | -
MNXR4427_i: methanol:hydrogen-peroxide oxidoreductase | 2 H2O + formaldehyde <-> methanol + hydrogen peroxide | intracellular | 1.11.1.21, 1.11.1.6, 1.11.1.7 | ZMO0918 | -
MNXR14767_i: Cystathionine L-homocysteine-lyase (deaminating) | H2O + cystathionine <-> homocysteine zwitterion + NH4(+) + pyruvate | intracellular | 4.4.1.8 | ZMO0327 | -
MNXR56370_i: 2-Acetolactate pyruvate-lyase (carboxylating) | pyruvate + 2-Hydroxyethyl-ThPP <-> H(+) + 2-acetyllactate + Thiamine diphosphate | intracellular | 2.2.1.6 | ZMO0687 or ZMO1139 or ZMO1140 | -
MNXR4132_i: pyruvate:NAD+ 2-oxidoreductase (CoA-acetylating) | CoA + pyruvate + NAD(+) <-> NADH(2-) + CO(2) + acetyl-CoA(4-) | intracellular | 1.2.1.-, 1.2.1.51, 1.2.4.1, 1.8.1.4, 2.3.1.12 | ZMO0510 or ZMO0512 or ZMO1570 or ZMO1605 or ZMO1606 | -
MNXR48676_i: Acetyl-CoA:carbon-dioxide ligase (ADP-forming) | acetyl-CoA(4-) + Carboxybiotin-carboxyl-carrier protein <-> malonyl-CoA(5-) + Holo-[carboxylase] | intracellular | 6.4.1.2 | ZMO0583 or ZMO0599 or ZMO0735 or ZMO0736 | -
MNXR48675_i: biotin-carboxyl-carrier-protein:carbon-dioxide ligase (ADP-forming) | ATP + bicarbonate + Holo-[carboxylase] <-> Carboxybiotin-carboxyl-carrier protein + ADP + phosphate | intracellular | 6.3.4.14 | ZMO0735 or ZMO0583 or ZMO0599 or ZMO0736 | -
MNXR595_i: 2-Oxoglutarate dehydrogenase complex | CoA + 2-oxoglutarate + NAD(+) <-> NADH(2-) + CO(2) + succinyl-CoA(5-) | intracellular | 1.2.1.52, 1.2.4.2, 1.8.1.4, 2.3.1.61 | ZMO0512 | -
MNXR48458_i: 2-oxoglutarate:[dihydrolipoyllysine-residue succinyltransferase]-lipoyllysine 2-oxidoreductase (decarboxylating, acceptor-succinylating) | 2 H(+) + 2-oxoglutarate + Enzyme N6-(lipoyl)lysine <-> CO(2) + [Dihydrolipoyllysine-residue succinyltransferase] S-succinyldihydrolipoyllysine | intracellular | 1.2.4.2 | ZMO0512 | -
MNXR5662_i: RXN-13158.c | NAD(+) + (2R,3S)-3-isopropylmalate(2-) <-> NADH(2-) + CO(2) + 4-methyl-2-oxopentanoate | intracellular | 1.1.1.85 | ZMO0677 | -
MNXR2968_i: L-Histidinol:NAD+ oxidoreductase | 3 H(+) + 2 NADH(2-) + L-histidine zwitterion <-> L-histidinol(1+) + H2O + 2 NAD(+) | intracellular | 1.1.1.23 | ZMO1551 | -
MNXR30608_i: citrate hydroxymutase | isocitrate(3-) <-> citrate | intracellular | 4.2.1.3 | ZMO0543 | -
MNXR15580_i: (S)-4-Hydroxymandelate racemase | (S)-4-hydroxymandelate <-> (R)-4-hydroxymandelate | intracellular | 5.1.2.2 | ZMO1264 | -
MNXR6217_i: 3-isopropylmalate dehydratase | (2S)-2-isopropylmalate(2-) <-> (2R,3S)-3-isopropylmalate(2-) | intracellular | 4.2.1.33 | ZMO0105 or ZMO0106 | -
BIOMASS_REACTION | glycine + L-tyrosine zwitterion + L-aspartate(1-) + L-lysinium(1+) + L-threonine zwitterion + L-isoleucine zwitterion + L-leucine zwitterion + L-valine zwitterion + L-argininium(1+) + L-asparagine zwitterion + glutamate(1-) + L-glutamine zwitterion + L-proline + L-histidine zwitterion + L-alanine zwitterion + L-serine + L-cysteine zwitterion + L-methionine zwitterion + L-phenylalanine + L-tryptophan zwitterion + AMP + GMP(3-) + CMP + UMP(2-) + dAMP + dGMP(2-) + dCMP(2-) + dTMP + glycogen + ATP -> ADP + phosphate + biomass | biomass | - | - | -
MNXR17319_i: R07465 | 2-iminoacetate + C15815 + L-tyrosine zwitterion <-> 4-methyl-5-(2-phosphonatooxyethyl)thiazole(2-) | intracellular | - | ZMO0738 | -
MNXR17318_i: R07464 | 4-methyl-5-(2-phosphonatooxyethyl)thiazole(2-) <-> C15815 + 1-deoxy-D-xylulose 5-phosphate(2-) + L-tyrosine zwitterion | intracellular | - | ZMO0738 | -

Genes: ZMO0569, ZMO0487, ZMO1963, ZMO0735, ZMO0583, ZMO0599, ZMO0736, ZMO0748, ZMO0821, ZMO0687, ZMO1139, ZMO1140, ZMO0918, ZMO0738, ZMO0327, ZMO0543, ZMO0510, ZMO0512, ZMO1570, ZMO1605, ZMO1606, ZMO1264, ZMO0677, ZMO0105, ZMO0106, ZMO1551